One subsystem of Path2Models BMID000000140722, a genome-scale metabolic model of Megasphaera elsdenii DSM 20460: 1 reaction and 1 gene.
The model assigns no subsystems; reactions are grouped by the KEGG pathway of their KEGG reaction, so a group may be only a fragment of its pathway. Arrows are two-way because the pipeline did not curate directions.

reaction | equation | compartment | EC | gene rule | PMID
GDPmannose:dolichyl-phosphate O-beta-D-mannosyltransferase | H(+) + GDP-alpha-D-mannose + Dolichyl phosphate <=> Dolichyl phosphate D-mannose + GDP(2-) | intracellular | 2.4.1.83 | MELS_1190 | -

Subsystem: N-Glycan biosynthesis